One subsystem of bin31.mdl (vicru93/Community-scale-metabolic-modelling-in-AD), a genome-scale metabolic model of an organism or community that the file does not name: 12 reactions and 13 genes.
The model file names no subsystems; reactions are grouped by the subsystem or pathway that their identifiers have in BiGG, VMH, KEGG or MetaCyc, so a group may be only a fragment of its pathway.

1. rxn03397_c0, EC 2.1.1.201
   S-Adenosyl-L-methionine + 2-Octaprenyl-6-methoxy-1,4-benzoquinone => S-Adenosyl-homocysteine + H+ + 2-Octaprenyl-3-methyl-6-methoxy-1,4-benzoquinone  (cytosol)
   Genes: bin31_SPAdes_re-assembly_contigs.fa_assembly.RAST.CDS.1820 and bin31_SPAdes_re-assembly_contigs.fa_assembly.RAST.CDS.1820_mRNA
   Rhea 27775, 44755; KEGG R04990; MetaNetX MNXR105158

2. L-Tyrosine:2-oxoglutarate aminotransferase, EC 2.6.1.57, 2.6.1.5, 2.6.1.9, 2.6.1.1
   2-Oxoglutarate + L-Tyrosine <=> L-Glutamate + p-hydroxyphenylpyruvate  (cytosol)
   Genes: (bin31_SPAdes_re-assembly_contigs.fa_assembly.RAST.CDS.1062 and bin31_SPAdes_re-assembly_contigs.fa_assembly.RAST.CDS.1051 and bin31_SPAdes_re-assembly_contigs.fa_assembly.RAST.CDS.1921_mRNA and bin31_SPAdes_re-assembly_contigs.fa_assembly.RAST.CDS.1921 and bin31_SPAdes_re-assembly_contigs.fa_assembly.RAST.CDS.1062_mRNA and bin31_SPAdes_re-assembly_contigs.fa_assembly.RAST.CDS.824_mRNA and bin31_SPAdes_re-assembly_contigs.fa_assembly.RAST.CDS.824) or bin31_SPAdes_re-assembly_contigs.fa_assembly.RAST.CDS.1051 or (bin31_SPAdes_re-assembly_contigs.fa_assembly.RAST.CDS.1943 and bin31_SPAdes_re-assembly_contigs.fa_assembly.RAST.CDS.1943_mRNA)
   Rhea 15096; KEGG R00734; MetaNetX MNXR105000

3. dehypoxanthine futalosine:S-adenosyl-L-methionine oxidoreductase (cyclizing), EC 1.21.98.1, 1.21.99.2
   S-Adenosyl-L-methionine + Dehypoxanthine futalosine => L-Methionine + H+ + 5'-Deoxyadenosine + Cyclic de-hypoxanthine futalosine  (cytosol)
   Genes: bin31_SPAdes_re-assembly_contigs.fa_assembly.RAST.CDS.1690 and bin31_SPAdes_re-assembly_contigs.fa_assembly.RAST.CDS.1690_mRNA
   Rhea 33084; KEGG R08588

4. chorismate pyruvate-lyase (4-hydroxybenzoate-forming), EC 4.1.3.40
   Chorismate => 4-Hydroxybenzoate + Pyruvate  (cytosol)
   Rhea 16508, 16506; KEGG R01302; MetaNetX MNXR96711

5. all-trans-octaprenyl-diphosphate:4-hydroxybenzoate 3-octaprenyltransferase, EC 2.5.1.39, 2.5.1.-
   4-Hydroxybenzoate + Farnesylfarnesylgeraniol => 3-Octaprenyl-4-hydroxybenzoate + PPi + H+  (cytosol)
   Rhea 27785, 27783; KEGG R05615; MetaNetX MNXR100566

6. 3-octaprenyl-4-hydroxybenzoate carboxy-lyase, EC 4.1.1.-
   H+ + 3-Octaprenyl-4-hydroxybenzoate => CO2 + 2-Octaprenylphenol  (cytosol)
   Rhea 27781, 27779; KEGG R04986; MetaNetX MNXR102201

7. Chorismate hydroxymutase, EC 5.4.99.6, 5.4.4.2
   Chorismate => Isochorismate  (cytosol)
   Rhea 18988; KEGG R01717; MetaNetX MNXR100784

8. 2-succinyl-5-enolpyruvyl-6-hydroxy-3-cyclohexene-1-carboxylate synthase, EC 2.2.1.9
   Isochorismate + 2-Oxoglutarate + H+ => CO2 + 2-Succinyl-5-enolpyruvyl-6-hydroxy-3-cyclohexene-1-carboxylate  (cytosol)
   Rhea 25596, 25594; KEGG R08165; MetaNetX MNXR104329, MNXR115179

9. 2-succinyl-6-hydroxy-2,4-cyclohexadiene-1-carboxylate synthase, EC 4.2.99.20
   2-Succinyl-5-enolpyruvyl-6-hydroxy-3-cyclohexene-1-carboxylate => SHCHC + Pyruvate  (cytosol)
   Rhea 25600, 25598; KEGG R08166; MetaNetX MNXR111742, MNXR122756

10. (1R,6R)-6-hydroxy-2-succinylcyclohexa-2,4-diene-1-carboxylate hydrolyase (2-succinylbenzoate-forming), EC 4.2.1.113
   SHCHC => H2O + Succinylbenzoate  (cytosol)
   Rhea 10199, 10197; KEGG R04031; MetaNetX MNXR108605

11. O-Succinylbenzoate:CoA ligase (AMP-forming), EC 6.2.1.26
   Succinylbenzoate + ATP + CoA => PPi + AMP + H+ + Succinylbenzoyl-CoA  (cytosol)
   Rhea 17012, 17010; KEGG R04030; MetaNetX MNXR104612, MNXR142014

12. S-adenosyl-L-methionine:3-(all-trans-octaprenyl)benzene-1,2-diol 2-O-methyltransferase, EC 2.1.1.222
   S-Adenosyl-L-methionine + 2-Octaprenyl-6-hydroxyphenol => S-Adenosyl-homocysteine + H+ + 2-Octaprenyl-6-methoxyphenol  (cytosol)
   Rhea 27773, 27771; KEGG R04988; MetaNetX MNXR102170

Genes: bin31_SPAdes_re-assembly_contigs.fa_assembly.RAST.CDS.1820, bin31_SPAdes_re-assembly_contigs.fa_assembly.RAST.CDS.1820_mRNA, bin31_SPAdes_re-assembly_contigs.fa_assembly.RAST.CDS.1062, bin31_SPAdes_re-assembly_contigs.fa_assembly.RAST.CDS.1051, bin31_SPAdes_re-assembly_contigs.fa_assembly.RAST.CDS.1921_mRNA, bin31_SPAdes_re-assembly_contigs.fa_assembly.RAST.CDS.1921, bin31_SPAdes_re-assembly_contigs.fa_assembly.RAST.CDS.1062_mRNA, bin31_SPAdes_re-assembly_contigs.fa_assembly.RAST.CDS.824_mRNA, bin31_SPAdes_re-assembly_contigs.fa_assembly.RAST.CDS.824, bin31_SPAdes_re-assembly_contigs.fa_assembly.RAST.CDS.1943, bin31_SPAdes_re-assembly_contigs.fa_assembly.RAST.CDS.1943_mRNA, bin31_SPAdes_re-assembly_contigs.fa_assembly.RAST.CDS.1690, bin31_SPAdes_re-assembly_contigs.fa_assembly.RAST.CDS.1690_mRNA

Subsystem: Ubiquinone and other terpenoid-quinone biosynthesis